cob(II)yrinate a,c-diamide biosynthesis I (early cobalt insertion) in an organism or community that the file does not name
Subsystem of output_orthofinder_from_ec042 (PaulineGHG/aucomana), a genome-scale metabolic model of an organism or community that the file does not name. It holds 3 reactions and 2 genes.

reaction | equation | compartment | EC | gene rule | PMID
UROPORIIIMETHYLTRANSA-RXN: putative uroporphyrinogen-III C-methyltransferase | S-adenosyl-L-methionine + uroporphyrinogen-III -> H+ + S-adenosyl-L-homocysteine + precorrin-1 | cytosol | - | (SF3875) or (SF3387) | -
RXN-8675: putative uroporphyrinogen-III C-methyltransferase | S-adenosyl-L-methionine + precorrin-1 -> S-adenosyl-L-homocysteine + precorrin-2 | cytosol | - | (SF3875) or (SF3387) | -
DIMETHUROPORDEHYDROG-RXN: siroheme synthase [includes: uroporphyrinogen-III C-methyltransferase; precorrin-2 dehydrogenase; sirohydrochlorin ferrochelatase] | NAD+ + precorrin-2 -> 2 H+ + sirohydrochlorin + NADH | cytosol | - | SF3387 | -

Genes: SF3387, SF3875